Triacylglycerol Degradation TG(18:1(9Z)/22:0/18:3(9Z,12Z,15Z)) (SMP0012882, PW013745)

Organism: Arabidopsis thaliana
Category: Metabolic

Description:
In higher plants, the primary seed storage reserve is triacylglycerol rather than carbohydrates. Thus, triacylglycerol degradation is an important pathway from which plants obtain energy for growth. First, triacylglycerol lipase, an enzyme localized to the oil body (storage vacuole) membrane, catalyzes the conversion of a triglyceride into a 1,2-diglyceride. Second, the predicted enzyme diglyceride lipase (coloured orange in the image) is theorized to catalyze the conversion of a 1,2-diglyceride iinto a 2-acylglycerol. Third, a 2-acylglycerol is spontaneously converted into a 1-monoglyceride. Fourth, acylhydrolase catalyzes the conversion of a 1-monoglyceride into glycerol. Fifth, glycerol kinase catalyzes the conversion of glycerol into glycerol 3-phosphate. Sixth, glycerol-3-phosphate dehydrogenase (coloured dark green in the image), localized to the mitochondrial inner membrane, catalyzes the conversion of glycerol 3-phosphate into glycerone phosphate.

Proteins:
glycerol kinase (NHO1, Q9M8L4); acylhydrolase (DSEL, O49523); glycerol 3-phosphate transporter (?, Z0Z000); glycerol-3-phosphate dehydrogenase (SDP6, Q9SS48); diglyceride lipase (?, Z0Z000); triacylglycerol lipase (SDP1, Q9LZA6)

Metabolites:
Adenosine diphosphate; Adenosine triphosphate; Alpha-Linolenic acid; Behenic acid; DG(18:1(9Z)/22:0/0:0); Glycerol; Glycerol 3-phosphate; Glycerone phosphate; Hydrogen Ion; MG(0:0/22:0/0:0); MG(22:0/0:0/0:0); Oleic acid; TG(18:1(9Z)/22:0/18:3(9Z,12Z,15Z)); Water; an electron-transfer quinone; electron-transfer quinol

Reactions and transport:
1. Water + TG(18:1(9Z)/22:0/18:3(9Z,12Z,15Z)) => Alpha-Linolenic acid + Hydrogen Ion + DG(18:1(9Z)/22:0/0:0); enzyme: triacylglycerol lipase (SDP1); EC 3.1.1.3
2. Water + DG(18:1(9Z)/22:0/0:0) => MG(0:0/22:0/0:0) + Oleic acid + Hydrogen Ion; enzyme: diglyceride lipase (?); EC 3.1.1.34/3.1.1.79
3. MG(0:0/22:0/0:0) => MG(22:0/0:0/0:0); spontaneous
4. Water + MG(22:0/0:0/0:0) => Glycerol + Hydrogen Ion + Behenic acid; enzyme: acylhydrolase (DSEL); EC 3.1.1.23
5. Glycerol + Adenosine triphosphate <=> Adenosine diphosphate + Hydrogen Ion + Glycerol 3-phosphate; enzyme: glycerol kinase (NHO1); EC 2.7.1.30
6. Transport: Glycerol 3-phosphate [Cytosol] => Glycerol 3-phosphate [Mitochondrial Inner Membrane]; transporter: glycerol 3-phosphate transporter (?)
7. Glycerol 3-phosphate + an electron-transfer quinone => Glycerone phosphate + electron-transfer quinol; enzyme: glycerol-3-phosphate dehydrogenase (SDP6); EC 1.1.5.3

Linked pathways:
diacylglycerol and triacylglycerol biosynthesis via TG(18:1(9Z)/22:0/18:3(9Z,12Z,15Z))

References:
PMID 22303259, PMID 21477884, PMID 14756771, PMID 12586344